Metabolite Repair in an organism or community that the file does not name
Subsystem of SRR9220185.asm1 (Gibbons-Lab/2021_microbiome_course_data), a genome-scale metabolic model of an organism or community that the file does not name. It holds 8 reactions and 1 gene.
The model file names no subsystems; reactions are grouped by the subsystem or pathway that their identifiers have in BiGG, VMH, KEGG or MetaCyc, so a group may be only a fragment of its pathway.

reaction | equation | compartment | EC | gene rule | PMID
NADH hydratase | H2O + NADH => (R)-NADHX | cytosol | - | k141_186_24 (can also be spontaneous) | -
NADHX epimerase | Adenosine 5'-(3-{5-[(2S)-5-carbamoyl-2-hydroxy-3,4-dihydropyridin-1-yl]-5-deoxy-?-D-ribofuranosyl} dihydrogen diphosphate) <=> (R)-NADHX | cytosol | - | - | -
NADH hydratase | H2O + NADH => Adenosine 5'-(3-{5-[(2S)-5-carbamoyl-2-hydroxy-3,4-dihydropyridin-1-yl]-5-deoxy-?-D-ribofuranosyl} dihydrogen diphosphate) | cytosol | - | k141_186_24 (can also be spontaneous) | -
NADHX dehydratase | ADP + Adenosine 5'-(3-{5-[(2S)-5-carbamoyl-2-hydroxy-3,4-dihydropyridin-1-yl]-5-deoxy-?-D-ribofuranosyl} dihydrogen diphosphate) => AMP + H+ + NADH + Phosphate | cytosol | - | - | -
NADPH hydratase | H2O + NADPH => (R)-NADPHX | cytosol | - | k141_186_24 (can also be spontaneous) | -
NADPHX epimerase | (R)-NADPHX <=> (S)-NADPHX | cytosol | - | - | -
NADPHX dehydratase | ADP + (S)-NADPHX => AMP + H+ + NADPH + Phosphate | cytosol | - | - | -
NADPH hydratase | H2O + NADPH => (S)-NADPHX | cytosol | - | k141_186_24 (can also be spontaneous) | -